292800.0 (lanl/friendlyNets): Lysine biosynthesis
Organism: Flavonifractor plautii
9 reactions and 9 genes.
The model file names no subsystems; reactions are grouped by the subsystem or pathway that their identifiers have in BiGG, VMH, KEGG or MetaCyc, so a group may be only a fragment of its pathway.

reaction | equation | compartment | EC | gene rule | PMID
rxn01974_c0: LL-2,6-Diaminoheptanedioate 2-epimerase | LL-2,6-Diaminopimelate <=> meso-2,6-Diaminopimelate | cytosol | 5.1.1.7 | UQT50666.1 or UQT50175.1 | -
rxn02011_c0: UDP-N-acetylmuramoyl-L-alanyl-D-glutamate:(L)-meso-2,6-diaminoheptanedioate gamma-ligase (ADP-forming) | UDP-N-acetylmuramoyl-L-alanyl-D-glutamate + ATP + meso-2,6-Diaminopimelate => UDP-N-acetylmuramoyl-L-alanyl-D-gamma-glutamyl-meso-2-6-diaminopimelate + ADP + Phosphate + H+ | cytosol | 6.3.2.13 | UQT49126.1 | -
rxn03164_c0: UDP-N-acetylmuramoyl-L-alanyl-D-glutamyl-meso-2,6-diaminoheptanedioate:D-alanyl-D-alanine ligase(ADP-forming) | ATP + Ala-Ala + UDP-N-acetylmuramoyl-L-alanyl-D-gamma-glutamyl-meso-2-6-diaminopimelate => ADP + Phosphate + H+ + UDP-N-acetylmuramoyl-L-alanyl-D-glutamyl-6-carboxy-L-lysyl-D-alanyl- D-alanine | cytosol | 6.3.2.10, 6.3.2.15 | UQT47758.1 | -
rxn00313_c0: meso-2,6-diaminoheptanedioate carboxy-lyase (L-lysine-forming) | H+ + meso-2,6-Diaminopimelate => CO2 + L-Lysine | cytosol | 4.1.1.20 | UQT50174.1 | -
rxn40037_c0: L-aspartate-4-semialdehyde hydro-lyase [adding pyruvate and cyclizing; (2S,4S)-4-hydroxy-2,3,4,5-tetrahydrodipicolinate-forming] | Pyruvate + L-Aspartate4-semialdehyde <=> (2S,4S)-4-Hydroxy-2,3,4,5-tetrahydrodipicolinate + H2O + H+ | cytosol | 4.3.3.7 | UQT50185.1 or UQT50768.1 | -
rxn39452_c0: 2,3,4,5-tetrahydrodipicolinate:NADP+ 4-oxidoreductase | H2O + NADP + tetrahydrodipicolinate <=> NADPH + H+ + (2S,4S)-4-Hydroxy-2,3,4,5-tetrahydrodipicolinate | cytosol | - | UQT47586.1 or UQT47585.1 | -
rxn39451_c0: 2,3,4,5-tetrahydrodipicolinate:NAD+ 4-oxidoreductase | H2O + NAD + tetrahydrodipicolinate <=> NADH + H+ + (2S,4S)-4-Hydroxy-2,3,4,5-tetrahydrodipicolinate | cytosol | 1.17.1.8 | UQT47586.1 or UQT47585.1 | -
rxn03012_c0: rxn03012 | L-2-Amino-6-oxopimelate => H2O + H+ + tetrahydrodipicolinate | cytosol | 3.5.99.- | - | -
rxn02929_c0: 2,3,4,5-Tetrahydrodipicolinate:NADP+ oxidoreductase | tetrahydrodipicolinate + NADP <=> NADPH + H+ + Dihydrodipicolinate | cytosol | 1.3.1.26 | UQT47586.1 or UQT47585.1 | -